# Pyrimidine metabolism - Klebsiella michiganensis RC10
KEGG pathway kmi00240
Organism: Klebsiella michiganensis RC10 (Prokaryotes > Bacteria > Enterobacteria > Klebsiella)
Derived from the reference map by orthology, which does not show that the pathway is active here.
Class: Metabolism > Nucleotide metabolism

De novo pyrimidine biosynthesis, glutamine (+ PRPP) => UMP (module M00051, complete in this genome):
Step 1: L-Glutamine => Carbamoyl phosphate. 2 ATP + L-Glutamine + HCO3- + H2O <=> 2 ADP + Orthophosphate + L-Glutamate + Carbamoyl phosphate (R00575, EC 6.3.5.5). Catalysed by carbamoyl-phosphate synthase large subunit: carB (VW41_03300); carbamoyl-phosphate synthase small subunit: VW41_03295.
Step 2: Carbamoyl phosphate => N-Carbamoyl-L-aspartate. Carbamoyl phosphate + L-Aspartate <=> Orthophosphate + N-Carbamoyl-L-aspartate (R01397, EC 2.1.3.2). Catalysed by aspartate carbamoyltransferase catalytic subunit: VW41_20910; aspartate carbamoyltransferase regulatory subunit: VW41_20915.
Step 3: N-Carbamoyl-L-aspartate <=> (S)-Dihydroorotate. (S)-Dihydroorotate + H2O <=> N-Carbamoyl-L-aspartate (R01993, EC 3.5.2.3). Catalysed by dihydroorotase: VW41_07965, VW41_01455, VW41_07620.
Step 4: (S)-Dihydroorotate <=> Orotate. (S)-Dihydroorotate + Quinone <=> Orotate + Hydroquinone (R01868, EC 1.3.5.2). Catalysed by dihydroorotate dehydrogenase: VW41_07345.
Step 5: Orotate + 5-Phospho-alpha-D-ribose 1-diphosphate <=> Orotidine 5'-phosphate. Orotidine 5'-phosphate + Diphosphate <=> Orotate + 5-Phospho-alpha-D-ribose 1-diphosphate (R01870, EC 2.4.2.10). Catalysed by orotate phosphoribosyltransferase: pyrE (VW41_00165).
Step 6: Orotidine 5'-phosphate => UMP. Orotidine 5'-phosphate <=> UMP + CO2 (R00965, EC 4.1.1.23). Catalysed by orotidine-5'-phosphate decarboxylase: VW41_12145.

Pyrimidine deoxyribonucleotide biosynthesis, UDP => dTTP (module M00938, complete in this genome):
Step 1: UDP => dUDP. dUDP + Thioredoxin disulfide + H2O <=> Thioredoxin + UDP (R02018, EC 1.17.4.1). Catalysed by ribonucleoside-diphosphate reductase alpha chain: VW41_18655, VW41_15460; ribonucleoside-diphosphate reductase beta chain: VW41_18660, VW41_15465.
Step 2: dUDP <=> dUTP. ATP + dUDP <=> ADP + dUTP (R02331, EC 2.7.4.6). Catalysed by nucleoside-diphosphate kinase: VW41_17140.
Step 3: dUTP => dUMP. dUTP + H2O <=> dUMP + Diphosphate (R02100, EC 3.6.1.23). Catalysed by dUTP diphosphatase: VW41_00175.
Step 4: dUMP => dTMP. dUMP + 5,10-Methylenetetrahydrofolate <=> Dihydrofolate + dTMP (R02101, EC 2.1.1.45). Catalysed by thymidylate synthase: VW41_19345.
Step 5: dTMP => dTDP. ATP + dTMP <=> ADP + dTDP (R02094, EC 2.7.4.9). Catalysed by dTMP kinase: VW41_08190.
Step 6: dTDP <=> dTTP. ATP + dTDP <=> ADP + dTTP (R02093, EC 2.7.4.6). Catalysed by nucleoside-diphosphate kinase: VW41_17140.

Pyrimidine ribonucleotide biosynthesis, UMP => UDP/UTP,CDP/CTP (module M00052, complete in this genome):
Step 1: UMP <=> UDP. ATP + UMP <=> ADP + UDP (R00158, EC 2.7.4.22). Catalysed by uridylate kinase: VW41_03825.
Step 2: UDP <=> UTP. ATP + UDP <=> ADP + UTP (R00156, EC 2.7.4.6). Catalysed by nucleoside-diphosphate kinase: VW41_17140.
Step 3: UTP => CTP. ATP + UTP + Ammonia <=> ADP + Orthophosphate + CTP (R00571, EC 6.3.4.2). Catalysed by CTP synthase: pyrG (VW41_19150). Alternatively: ATP + UTP + L-Glutamine + H2O <=> ADP + Orthophosphate + CTP + L-Glutamate (R00573, EC 6.3.4.2). Catalysed by CTP synthase: pyrG.
Step 4: CTP <=> CDP. ATP + CDP <=> ADP + CTP (R00570, EC 2.7.4.6). Catalysed by nucleoside-diphosphate kinase: VW41_17140.

Deoxyribonucleotide biosynthesis, ADP/GDP/CDP/UDP => dATP/dGTP/dCTP/dUTP (module M00053, complete in this genome):
Step 1: ADP => dADP. dADP + Thioredoxin disulfide + H2O <=> Thioredoxin + ADP (R02017, EC 1.17.4.1). Catalysed by ribonucleoside-diphosphate reductase alpha chain: VW41_18655, VW41_15460; ribonucleoside-diphosphate reductase beta chain: VW41_18660, VW41_15465.
Step 2: dADP => dATP. ATP + dADP <=> ADP + dATP (R01137, EC 2.7.4.6). Catalysed by nucleoside-diphosphate kinase: VW41_17140.
Step 3: New starting compound: GDP => dGDP. dGDP + Thioredoxin disulfide + H2O <=> GDP + Thioredoxin (R02019, EC 1.17.4.1). Catalysed by ribonucleoside-diphosphate reductase alpha chain: VW41_18655, VW41_15460; ribonucleoside-diphosphate reductase beta chain: VW41_18660, VW41_15465.
Step 4: dGDP => dGTP. ATP + dGDP <=> ADP + dGTP (R01857, EC 2.7.4.6). Catalysed by nucleoside-diphosphate kinase: VW41_17140.
Step 5: New starting compound: CDP => dCDP. dCDP + Thioredoxin disulfide + H2O <=> Thioredoxin + CDP (R02024, EC 1.17.4.1). Catalysed by ribonucleoside-diphosphate reductase alpha chain: VW41_18655, VW41_15460; ribonucleoside-diphosphate reductase beta chain: VW41_18660, VW41_15465.
Step 6: dCDP <=> dCTP. ATP + dCDP <=> ADP + dCTP (R02326, EC 2.7.4.6). Catalysed by nucleoside-diphosphate kinase: VW41_17140.
Step 7: New starting compound: UDP => dUDP. Reaction R02018 (VW41_18655, VW41_15460, VW41_18660, VW41_15465), as in step 1 of module M00938.
Step 8: dUDP <=> dUTP. Reaction R02331 (VW41_17140), as in step 2 of module M00938.

Further reactions:
- 3-Oxopropanoate => 3-Hydroxypropanoate. 3-Hydroxypropanoate + NADP+ <=> 3-Oxopropanoate + NADPH + H+ (R09289, EC 1.1.1.-). Catalysed by 3-hydroxy acid dehydrogenase / malonic semialdehyde reductase: VW41_10455.
- Uracil => UMP. UMP + Diphosphate <=> Uracil + 5-Phospho-alpha-D-ribose 1-diphosphate (R00966, EC 2.4.2.9). Catalysed by uracil phosphoribosyltransferase: upp (VW41_16950).
- UMP => Uridine. UMP + H2O <=> Uridine + Orthophosphate (R00963, EC 3.1.3.5, 3.1.3.-). Catalysed by 5'-nucleotidase: VW41_05835; 5'/3'-nucleotidase: surE (VW41_18990), VW41_06300; pyrimidine 5'-nucleotidase: VW41_02955; 5'-nucleotidase / UDP-sugar diphosphatase: ushA (VW41_16640).
- Uridine => UMP. ATP + Uridine <=> ADP + UMP (R00964, EC 2.7.1.48). Catalysed by uridine kinase: VW41_14795.
- UMP => Uracil. UMP + H2O <=> Uracil + D-Ribose 5-phosphate (R12955, EC 3.2.2.10). Catalysed by pyrimidine/purine-5'-nucleotide nucleosidase: VW41_19215.
- Uridine => UMP. UTP + Uridine <=> UDP + UMP (R00967). Catalysed by uridine kinase: VW41_14795.
- Uridine => UMP. GTP + Uridine <=> GDP + UMP (R00968, EC 2.7.1.48). Catalysed by uridine kinase: VW41_14795.
- Uridine => UMP. ITP + Uridine <=> IDP + UMP (R00970). Catalysed by uridine kinase: VW41_14795.
- Uridine => Uracil. Uridine + H2O <=> Uracil + D-Ribose (R01080, EC 3.2.2.3, 3.2.2.8). Catalysed by non-specific riboncleoside hydrolase: VW41_03215.
- Uridine <=> Uracil. Uridine + Orthophosphate <=> Uracil + alpha-D-Ribose 1-phosphate (R01876, EC 2.4.2.2, 2.4.2.3). Catalysed by uridine phosphorylase: VW41_17750, VW41_20630; purine/pyrimidine-nucleoside phosphorylase: VW41_04620.
- Uridine => UMP. dGTP + Uridine <=> dGDP + UMP (R01880). Catalysed by uridine kinase: VW41_14795.
- Uridine => UMP. dTTP + Uridine <=> dTDP + UMP (R02097). Catalysed by uridine kinase: VW41_14795.
- Uridine => UMP. dCTP + Uridine <=> dCDP + UMP (R02327). Catalysed by uridine kinase: VW41_14795.
- Uridine => UMP. dUTP + Uridine <=> dUDP + UMP (R02332). Catalysed by uridine kinase: VW41_14795.
- dUMP => dUDP. ATP + dUMP <=> ADP + dUDP (R02098, EC 2.7.4.9). Catalysed by dTMP kinase: VW41_08190.
- dUMP => Deoxyuridine. dUMP + H2O <=> Deoxyuridine + Orthophosphate (R02102, EC 3.1.3.5, 3.1.3.89, 3.1.3.-). Catalysed by 5'-nucleotidase: VW41_05835; 5'/3'-nucleotidase: surE, VW41_06300; 5'-deoxynucleotidase: VW41_15640; pyrimidine 5'-nucleotidase: VW41_02955; 5'-nucleotidase / UDP-sugar diphosphatase: ushA.
- Deoxyuridine => dUMP. ATP + Deoxyuridine <=> ADP + dUMP (R02099, EC 2.7.1.21). Catalysed by thymidine kinase: VW41_12450.
- Deoxyuridine <=> Uracil. Deoxyuridine + Orthophosphate <=> Uracil + 2-Deoxy-D-ribose 1-phosphate (R02484, EC 2.4.2.3, 2.4.2.4). Catalysed by uridine phosphorylase: VW41_17750, VW41_20630; thymidine phosphorylase: VW41_02990.
- dTMP => Thymidine. dTMP + H2O <=> Thymidine + Orthophosphate (R01569, EC 3.1.3.5, 3.1.3.89, 3.1.3.-). Catalysed by 5'-nucleotidase: VW41_05835; 5'/3'-nucleotidase: surE, VW41_06300; 5'-deoxynucleotidase: VW41_15640; pyrimidine 5'-nucleotidase: VW41_02955; 5'-nucleotidase / UDP-sugar diphosphatase: ushA.
- Thymidine => dTMP. ATP + Thymidine <=> ADP + dTMP (R01567, EC 2.7.1.21). Catalysed by thymidine kinase: VW41_12450.
- dTMP => Thymine. dTMP + H2O <=> Thymine + 2-Deoxy-D-ribose 1-phosphate (R12956, EC 3.2.2.10). Catalysed by pyrimidine/purine-5'-nucleotide nucleosidase: VW41_19215.
- Thymidine <=> Thymine + 2-Deoxy-D-ribose 1-phosphate. Thymidine + Orthophosphate <=> Thymine + 2-Deoxy-D-ribose 1-phosphate (R01570, EC 2.4.2.2, 2.4.2.4). Catalysed by thymidine phosphorylase: VW41_02990; purine/pyrimidine-nucleoside phosphorylase: VW41_04620.
- dTTP => dTMP. dTTP + H2O <=> dTMP + Diphosphate (R11323, EC 3.6.1.9, 3.6.1.-). Catalysed by nucleoside triphosphate diphosphatase: mazG (VW41_19155); nucleoside triphosphate pyrophosphatase: VW41_21405.
- UTP => UMP. UTP + H2O <=> UMP + Diphosphate (R00662, EC 3.6.1.9, 3.6.1.-). Catalysed by nucleoside triphosphate diphosphatase: mazG; nucleoside triphosphate pyrophosphatase: VW41_21405; UTP pyrophosphatase: VW41_02385.
- UTP => dUTP. UTP + Formate <=> dUTP + CO2 + H2O (R11635, EC 1.1.98.6). Catalysed by ribonucleoside-triphosphate reductase (formate): VW41_20960.
- CTP => CMP. CTP + H2O <=> CMP + Diphosphate (R00515, EC 3.6.1.65, 3.6.1.9, 3.6.1.-). Catalysed by nucleoside triphosphate diphosphatase: mazG; nucleoside triphosphate pyrophosphatase: VW41_21405; (d)CTP diphosphatase: VW41_08810.
- CMP => Cytosine. CMP + H2O <=> Cytosine + D-Ribose 5-phosphate (R00510, EC 3.2.2.10). Catalysed by pyrimidine/purine-5'-nucleotide nucleosidase: VW41_19215.
- Cytosine <=> Cytidine. Cytidine + Orthophosphate <=> Cytosine + alpha-D-Ribose 1-phosphate (R02296, EC 2.4.2.2). Catalysed by purine/pyrimidine-nucleoside phosphorylase: VW41_04620.
- Cytidine => CMP. ATP + Cytidine <=> ADP + CMP (R00513, EC 2.7.1.48). Catalysed by uridine kinase: VW41_14795.
- CMP => Cytidine. CMP + H2O <=> Cytidine + Orthophosphate (R00511, EC 3.1.3.5, 3.1.3.-). Catalysed by 5'-nucleotidase: VW41_05835; 5'/3'-nucleotidase: surE, VW41_06300; pyrimidine 5'-nucleotidase: VW41_02955; 5'-nucleotidase / UDP-sugar diphosphatase: ushA.
- Cytidine => CMP. UTP + Cytidine <=> UDP + CMP (R00516). Catalysed by uridine kinase: VW41_14795.
- CMP <=> CDP. ATP + CMP <=> ADP + CDP (R00512, EC 2.7.4.25). Catalysed by CMP/dCMP kinase: cmk (VW41_07200).
- dCTP => dCMP. dCTP + H2O <=> dCMP + Diphosphate (R01668, EC 3.6.1.65). Catalysed by (d)CTP diphosphatase: VW41_08810.
- dCMP => Deoxycytidine. dCMP + H2O <=> Deoxycytidine + Orthophosphate (R01664, EC 3.1.3.5, 3.1.3.89, 3.1.3.-). Catalysed by 5'-nucleotidase: VW41_05835; 5'/3'-nucleotidase: surE, VW41_06300; 5'-deoxynucleotidase: VW41_15640; pyrimidine 5'-nucleotidase: VW41_02955; 5'-nucleotidase / UDP-sugar diphosphatase: ushA.
- dCMP <=> dCDP. ATP + dCMP <=> ADP + dCDP (R01665, EC 2.7.4.25). Catalysed by CMP/dCMP kinase: cmk.
- 2'-Deoxy-5-hydroxymethylcytidine-5'-diphosphate => 2'-Deoxy-5-hydroxymethylcytidine-5'-triphosphate. 2'-Deoxy-5-hydroxymethylcytidine-5'-diphosphate + ATP <=> 2'-Deoxy-5-hydroxymethylcytidine-5'-triphosphate + ADP (R00139, EC 2.7.4.6). Catalysed by nucleoside-diphosphate kinase: VW41_17140.
- Deoxycytidine => Deoxyuridine. Deoxycytidine + H2O <=> Deoxyuridine + Ammonia (R02485, EC 3.5.4.5). Catalysed by cytidine deaminase: VW41_15140.
- dCTP => dUTP. dCTP + H2O <=> dUTP + Ammonia (R02325, EC 3.5.4.13). Catalysed by dCTP deaminase: VW41_14790.
- Cytidine => CMP. GTP + Cytidine <=> GDP + CMP (R00517, EC 2.7.1.48). Catalysed by uridine kinase: VW41_14795.
- Cytidine => CMP. dATP + Cytidine <=> dADP + CMP (R01548). Catalysed by uridine kinase: VW41_14795.
- Cytidine => Uridine. Cytidine + H2O <=> Uridine + Ammonia (R01878, EC 3.5.4.5). Catalysed by cytidine deaminase: VW41_15140.
- Cytidine => CMP. dGTP + Cytidine <=> dGDP + CMP (R02091). Catalysed by uridine kinase: VW41_14795.
- Cytidine => Cytosine. Cytidine + H2O <=> Cytosine + D-Ribose (R02137, EC 3.2.2.8). Catalysed by non-specific riboncleoside hydrolase: VW41_03215.
- Cytidine => CMP. dCTP + Cytidine <=> dCDP + CMP (R02371). Catalysed by uridine kinase: VW41_14795.
- Cytidine => CMP. dUTP + Cytidine <=> dUDP + CMP (R02372). Catalysed by uridine kinase: VW41_14795.
- CTP => dCTP. CTP + Formate <=> dCTP + CO2 + H2O (R11636, EC 1.1.98.6). Catalysed by ribonucleoside-triphosphate reductase (formate): VW41_20960.
- 2',3'-Cyclic UMP => 3'-UMP. 2',3'-Cyclic UMP + H2O <=> 3'-UMP (R03538, EC 3.1.4.16). Catalysed by 2',3'-cyclic-nucleotide 2'-phosphodiesterase / 3'-nucleotidase: cpdB (VW41_02225).
- 3'-UMP => Uridine. 3'-UMP + H2O <=> Uridine + Orthophosphate (R01877, EC 3.1.3.6). Catalysed by 2',3'-cyclic-nucleotide 2'-phosphodiesterase / 3'-nucleotidase: cpdB; 5'/3'-nucleotidase: surE, VW41_06300.
- 2',3'-Cyclic CMP => 3'-CMP. 2',3'-Cyclic CMP + H2O <=> 3'-CMP (R03929, EC 3.1.4.16). Catalysed by 2',3'-cyclic-nucleotide 2'-phosphodiesterase / 3'-nucleotidase: cpdB.
- 3'-CMP => Cytidine. 3'-CMP + H2O <=> Cytidine + Orthophosphate (R02370, EC 3.1.3.6). Catalysed by 2',3'-cyclic-nucleotide 2'-phosphodiesterase / 3'-nucleotidase: cpdB; 5'/3'-nucleotidase: surE, VW41_06300.

Modules complete in this genome:
- De novo pyrimidine biosynthesis, glutamine (+ PRPP) => UMP (M00051)
- Pyrimidine ribonucleotide biosynthesis, UMP => UDP/UTP,CDP/CTP (M00052)
- Deoxyribonucleotide biosynthesis, ADP/GDP/CDP/UDP => dATP/dGTP/dCTP/dUTP (M00053)
- Pyrimidine deoxyribonucleotide biosynthesis, UDP => dTTP (M00938)
